Pyrimidine metabolism in Histophilus somni 2336
Subsystem of KBase model GCF_000019405.1, a genome-scale metabolic model of Histophilus somni 2336. It holds 49 reactions and 26 genes.
The model file names no subsystems; reactions are grouped by the subsystem or pathway that their identifiers have in BiGG, VMH, KEGG or MetaCyc, so a group may be only a fragment of its pathway.

- ATP + CMP + H+ ⇌ ADP + CDP in the cytosol. ATP:CMP phosphotransferase (EC 2.7.4.14, 2.7.4.25), encoded by cmk.
- CDP + trdrd → H2O + dCDP + trdox in the cytosol. 2'-Deoxycytidine diphosphate:oxidized-thioredoxin 2'-oxidoreductase (EC 1.17.4.1), encoded by nrdB or nrdA.
- ATP + dCDP ⇌ ADP + dCTP in the cytosol. ATP:dCDP phosphotransferase (EC 2.7.4.6), encoded by ndk.
- dCTP + Cytidine ⇌ CMP + H+ + dCDP in the cytosol. dCTP:cytidine 5'-phosphotransferase (EC 2.7.1.48), encoded by udk.
- ATP + H+ + dCMP ⇌ ADP + dCDP in the cytosol. ATP:dCMP phosphotransferase (EC 2.7.4.14, 2.7.4.25), encoded by cmk.
- Uridine + dCTP ⇌ H+ + UMP + dCDP in the cytosol. dCTP:uridine 5'-phosphotransferase (EC 2.7.1.48), encoded by udk.
- dATP + Uridine ⇌ H+ + UMP + dADP in the cytosol. dATP:uridine 5'-phosphotransferase (EC 2.7.1.48), encoded by udk.
- Uridine + TTP ⇌ H+ + UMP + dTDP in the cytosol. dTTP:uridine 5'-phosphotransferase (EC 2.7.1.48), encoded by udk.
- UTP + Uridine ⇌ UDP + H+ + UMP in the cytosol. UTP:uridine 5'-phosphotransferase (EC 2.7.1.48), encoded by udk.
- dGTP + Uridine ⇌ H+ + UMP + dGDP in the cytosol. dGTP:uridine 5'-phosphotransferase (EC 2.7.1.48), encoded by udk.
- GTP + Uridine ⇌ GDP + H+ + UMP in the cytosol. GTP:uridine 5'-phosphotransferase (EC 2.7.1.48), encoded by udk.
- ATP + Uridine ⇌ ADP + H+ + UMP in the cytosol. ATP:uridine 5'-phosphotransferase (EC 2.7.1.48), encoded by udk.
- Uridine + dUTP ⇌ H+ + UMP + dUDP in the cytosol. dUTP:uridine 5'-phosphotransferase (EC 2.7.1.48), encoded by udk.
- ITP + Uridine ⇌ H+ + IDP + UMP in the cytosol. ITP:uridine 5'-phosphotransferase (EC 2.7.1.48), encoded by udk.
- ITP + Cytidine ⇌ CMP + H+ + IDP in the cytosol. ITP:cytidine 5'-phosphotransferase (EC 2.7.1.48), encoded by cmk.
- dUTP + Cytidine ⇌ CMP + H+ + dUDP in the cytosol. dUTP:cytidine 5'-phosphotransferase (EC 2.7.1.48), encoded by udk.
- ATP + dUDP ⇌ ADP + dUTP in the cytosol. ATP:dUDP phosphotransferase (EC 2.7.4.6), encoded by ndk.
- H2O + dUTP → PPi + 2 H+ + dUMP in the cytosol. dUTP nucleotidohydrolase (EC 3.6.1.19, 3.6.1.23), encoded by dut.
- ATP + Deoxyuridine ⇌ ADP + H+ + dUMP in the cytosol. ATP:deoxyuridine 5'-phosphotransferase (EC 2.7.1.21), encoded by HSM_RS03765.
- H2O + dUMP → Phosphate + Deoxyuridine in the cytosol. 2'-Deoxyuridine 5'-monophosphate phosphohydrolase (EC 3.1.3.5), encoded by surE.
- Phosphate + Deoxyuridine ⇌ Uracil + deoxyribose-1-phosphate in the cytosol. deoxyuridine:orthophosphate 2-deoxy-D-ribosyltransferase (EC 2.4.2.1, 2.4.2.23, 2.4.2.3), encoded by deoD.
- Uracil + ribose-5-phosphate → H2O + Pseudouridine 5'-phosphate in the cytosol. uracil hydro-lyase (adding D-ribose 5-phosphate;pseudouridine-5'-phosphate-forming) (EC 3.2.-.-, 4.2.1.70), encoded by (truA and truB) or (rluD and HSM_RS09290 and rluB and rluA and rluC).
- Uracil + PRPP → PPi + H+ + UMP in the cytosol. UMP:diphosphate phospho-alpha-D-ribosyltransferase (EC 2.4.2.9), encoded by upp and pyrR.
- Phosphate + Uridine ⇌ Uracil + Ribose 1-phosphate in the cytosol. Uridine:phosphate alpha-D-ribosyltransferase (EC 2.4.2.2, 2.4.2.3), encoded by udp.
- 5-10-Methylenetetrahydrofolate + dUMP → dTMP + Dihydrofolate in the cytosol. 5,10-Methylenetetrahydrofolate:dUMP C-methyltransferase (EC 2.1.1.45), encoded by HSM_RS01995.
- ATP + Thymidine ⇌ ADP + H+ + dTMP in the cytosol. ATP:thymidine 5'-phosphotransferase (EC 2.7.1.21), encoded by HSM_RS03765.
- ATP + H+ + dTMP ⇌ ADP + dTDP in the cytosol. ATP:dTMP phosphotransferase (EC 2.7.4.12, 2.7.4.13, 2.7.4.9), encoded by tmk.
- TTP + Cytidine ⇌ CMP + H+ + dTDP in the cytosol. dTTP:cytidine 5'-phosphotransferase (EC 2.7.1.48), encoded by udk.
- ATP + dTDP ⇌ ADP + TTP in the cytosol. ATP:dTDP phosphotransferase (EC 2.7.4.6), encoded by ndk.
- dGTP + Cytidine ⇌ CMP + H+ + dGDP in the cytosol. dGTP:cytidine 5'-phosphotransferase (EC 2.7.1.48), encoded by udk.
- dATP + Cytidine ⇌ CMP + H+ + dADP in the cytosol. dATP:cytidine 5'-phosphotransferase (EC 2.7.1.48), encoded by udk.
- H2O + H+ + dCTP → NH3 + dUTP in the cytosol. dCTP aminohydrolase (EC 3.5.4.13), encoded by dcd.
- NADPH + H+ + trdox ⇌ NADP + trdrd in the cytosol. NADPH:oxidized-thioredoxin oxidoreductase (EC 1.6.4.5, 1.8.1.9), encoded by trxB.
- CTP + trdrd → H2O + dCTP + trdox in the cytosol. 2'-Deoxyuridine 5'-triphosphate:oxydized-thioredoxin 2'-oxidoreductase (EC 1.17.4.2), encoded by nrdD.
- UTP + trdrd → H2O + dUTP + trdox in the cytosol. 2'-Deoxyuridine 5'-triphosphate:oxydized-thioredoxin 2'-oxidoreductase (EC 1.17.4.2), encoded by nrdD.
- UDP + trdrd → H2O + dUDP + trdox in the cytosol. 2'-Deoxyuridine 5'-diphosphate:oxidized-thioredoxin 2'-oxidoreductase (EC 1.17.4.1), encoded by nrdB or nrdA.
- ATP + CDP ⇌ ADP + CTP in the cytosol. ATP:CDP phosphotransferase (EC 2.7.4.6), encoded by ndk.
- ATP + NH3 + UTP ⇌ ADP + Phosphate + CTP + 2 H+ in the cytosol. UTP:ammonia ligase(ADP-forming) (EC 6.3.4.2), encoded by pyrG.
- H2O + CTP + H+ → NH3 + UTP in the cytosol. CTP aminohydrolase (EC 3.5.4.13), encoded by dcd.
- H2O + ATP + L-Glutamine + UTP → ADP + Phosphate + L-Glutamate + CTP + 2 H+ in the cytosol. UTP:L-glutamine amido-ligase (ADP-forming) (EC 6.3.4.2), encoded by pyrG.
- UTP + Cytidine ⇌ UDP + CMP + H+ in the cytosol. UTP:cytidine 5'-phosphotransferase (EC 2.7.1.48), encoded by udk.
- ATP + UDP ⇌ ADP + UTP in the cytosol. ATP:UDP phosphotransferase (EC 2.7.4.6), encoded by ndk.
- GTP + Cytidine ⇌ GDP + CMP + H+ in the cytosol. GTP:cytidine 5'-phosphotransferase (EC 2.7.1.-, 2.7.1.48), encoded by udk.
- ATP + Cytidine ⇌ ADP + CMP + H+ in the cytosol. ATP:cytidine 5'-phosphotransferase (EC 2.7.1.-, 2.7.1.213, 2.7.1.48), encoded by udk.
- H2O + H+ + Deoxycytidine → NH3 + Deoxyuridine in the cytosol. Deoxycytidine aminohydrolase (EC 3.5.4.14, 3.5.4.5), encoded by cdd.
- H2O + H+ + Cytidine ⇌ NH3 + Uridine in the cytosol. Cytidine aminohydrolase (EC 3.5.4.5), encoded by cdd.
- PRPP + Orotate → PPi + H+ + Orotidylic acid in the cytosol. Orotidine-5'-phosphate:diphosphate phospho-alpha-D-ribosyl-transferase (EC 2.4.2.10), no gene assigned.
- H+ + Orotidylic acid → CO2 + UMP in the cytosol. orotidine-5'-phosphate carboxy-lyase (UMP-forming) (EC 4.1.1.23), no gene assigned.
- H+ + N-Carbamoyl-L-aspartate → H2O + S-Dihydroorotate in the cytosol. (S)-Dihydroorotate amidohydrolase (EC 3.5.2.3), no gene assigned.